Transport reactions in Homo sapiens (part 2 of 15)
Subsystem of ecModel_batch (SysBioChalmers/EnzymeConstrained_humanModels), a genome-scale metabolic model of Homo sapiens. It holds 3231 reactions and 354 genes.

reaction | equation | compartment | EC | gene rule | PMID
HMR_0322No1: (No1) | 4.6296e-05 prot_P05413 [extracellular] + pmet_HMR_0322 [extracellular] => cis-cetoleic acid [cytosol] | several | - | FABP3 | -
HMR_0325: HMR 0325 | ATP [cytosol] + cis-cetoleic acid [cytosol] + H2O [cytosol] => ADP [cytosol] + cis-cetoleic acid [extracellular] + H+ [cytosol] + Pi [cytosol] | several | - | ABCA1 | -
HMR_0322No2: (No2) | 4.6296e-05 prot_Q6PCB7 [extracellular] + pmet_HMR_0322 [extracellular] => cis-cetoleic acid [cytosol] | several | - | SLC27A1 | -
HMR_0322No3: (No3) | 4.6296e-05 prot_Q5K4L6 [extracellular] + pmet_HMR_0322 [extracellular] => cis-cetoleic acid [cytosol] | several | - | SLC27A3 | -
HMR_0322No4: (No4) | 4.6296e-05 prot_Q01469 [extracellular] + pmet_HMR_0322 [extracellular] => cis-cetoleic acid [cytosol] | several | - | FABP5 | -
HMR_0322No5: (No5) | 4.6296e-05 prot_Q6P1M0 [extracellular] + pmet_HMR_0322 [extracellular] => cis-cetoleic acid [cytosol] | several | - | SLC27A4 | -
arm_HMR_0318: (arm) | cis-erucic acid => pmet_HMR_0318 | extracellular | - | FABP3 or SLC27A1 or SLC27A3 or FABP5 or SLC27A4 | -
HMR_0318No1: (No1) | 4.6296e-05 prot_P05413 [extracellular] + pmet_HMR_0318 [extracellular] => cis-erucic acid [cytosol] | several | - | FABP3 | -
HMR_0321: HMR 0321 | ATP [cytosol] + cis-erucic acid [cytosol] + H2O [cytosol] => ADP [cytosol] + cis-erucic acid [extracellular] + H+ [cytosol] + Pi [cytosol] | several | - | ABCA1 | -
HMR_0318No2: (No2) | 4.6296e-05 prot_Q6PCB7 [extracellular] + pmet_HMR_0318 [extracellular] => cis-erucic acid [cytosol] | several | - | SLC27A1 | -
HMR_0318No3: (No3) | 4.6296e-05 prot_Q5K4L6 [extracellular] + pmet_HMR_0318 [extracellular] => cis-erucic acid [cytosol] | several | - | SLC27A3 | -
HMR_0318No4: (No4) | 4.6296e-05 prot_Q01469 [extracellular] + pmet_HMR_0318 [extracellular] => cis-erucic acid [cytosol] | several | - | FABP5 | -
HMR_0318No5: (No5) | 4.6296e-05 prot_Q6P1M0 [extracellular] + pmet_HMR_0318 [extracellular] => cis-erucic acid [cytosol] | several | - | SLC27A4 | -
arm_HMR_0292: (arm) | cis-gondoic acid => pmet_HMR_0292 | extracellular | - | FABP3 or SLC27A1 or SLC27A3 or FABP5 or SLC27A4 | -
HMR_0292No1: (No1) | 4.6296e-05 prot_P05413 [extracellular] + pmet_HMR_0292 [extracellular] => cis-gondoic acid [cytosol] | several | - | FABP3 | -
HMR_0295 | ATP [cytosol] + cis-gondoic acid [cytosol] + H2O [cytosol] => ADP [cytosol] + cis-gondoic acid [extracellular] + H+ [cytosol] + Pi [cytosol] | several | - | ABCA1 | -
arm_CE2510ABCt: Transport of 11-Cis-Eicosenoate, Active (arm) | ATP [cytosol] + cis-gondoic acid [extracellular] + H2O [cytosol] => pmet_CE2510ABCt [cytosol] | several | - | SLC27A5 or SLC27A1 or SLC27A3 or SLC27A4 | -
CE2510ABCtNo1: Transport of 11-Cis-Eicosenoate, Active (No1) | 0.00017815 prot_Q9Y2P5 [extracellular] + pmet_CE2510ABCt [cytosol] => ADP [cytosol] + cis-gondoic acid [cytosol] + H+ [cytosol] + Pi [cytosol] | several | - | SLC27A5 | -
CE2510ABCtNo2: Transport of 11-Cis-Eicosenoate, Active (No2) | 4.6296e-05 prot_Q6PCB7 [extracellular] + pmet_CE2510ABCt [cytosol] => ADP [cytosol] + cis-gondoic acid [cytosol] + H+ [cytosol] + Pi [cytosol] | several | - | SLC27A1 | -
CE2510ABCtNo3: Transport of 11-Cis-Eicosenoate, Active (No3) | 4.6296e-05 prot_Q5K4L6 [extracellular] + pmet_CE2510ABCt [cytosol] => ADP [cytosol] + cis-gondoic acid [cytosol] + H+ [cytosol] + Pi [cytosol] | several | - | SLC27A3 | -
CE2510ABCtNo4: Transport of 11-Cis-Eicosenoate, Active (No4) | 4.6296e-05 prot_Q6P1M0 [extracellular] + pmet_CE2510ABCt [cytosol] => ADP [cytosol] + cis-gondoic acid [cytosol] + H+ [cytosol] + Pi [cytosol] | several | - | SLC27A4 | -
HMR_0292No2: (No2) | 4.6296e-05 prot_Q6PCB7 [extracellular] + pmet_HMR_0292 [extracellular] => cis-gondoic acid [cytosol] | several | - | SLC27A1 | -
HMR_0292No3: (No3) | 4.6296e-05 prot_Q5K4L6 [extracellular] + pmet_HMR_0292 [extracellular] => cis-gondoic acid [cytosol] | several | - | SLC27A3 | -
HMR_0292No4: (No4) | 4.6296e-05 prot_Q01469 [extracellular] + pmet_HMR_0292 [extracellular] => cis-gondoic acid [cytosol] | several | - | FABP5 | -
HMR_0292No5: (No5) | 4.6296e-05 prot_Q6P1M0 [extracellular] + pmet_HMR_0292 [extracellular] => cis-gondoic acid [cytosol] | several | - | SLC27A4 | -
arm_HMR_0258: (arm) | cis-vaccenic acid => pmet_HMR_0258 | extracellular | - | FABP3 or SLC27A1 or SLC27A3 or FABP5 or SLC27A4 | -
HMR_0258No1: (No1) | 4.6296e-05 prot_P05413 [extracellular] + pmet_HMR_0258 [extracellular] => cis-vaccenic acid [cytosol] | several | - | FABP3 | -
HMR_0261: HMR 0261 | ATP [cytosol] + cis-vaccenic acid [cytosol] + H2O [cytosol] => ADP [cytosol] + cis-vaccenic acid [extracellular] + H+ [cytosol] + Pi [cytosol] | several | - | ABCA1 | -
HMR_0258No2: (No2) | 4.6296e-05 prot_Q6PCB7 [extracellular] + pmet_HMR_0258 [extracellular] => cis-vaccenic acid [cytosol] | several | - | SLC27A1 | -
HMR_0258No3: (No3) | 4.6296e-05 prot_Q5K4L6 [extracellular] + pmet_HMR_0258 [extracellular] => cis-vaccenic acid [cytosol] | several | - | SLC27A3 | -
HMR_0258No4: (No4) | 4.6296e-05 prot_Q01469 [extracellular] + pmet_HMR_0258 [extracellular] => cis-vaccenic acid [cytosol] | several | - | FABP5 | -
HMR_0258No5: (No5) | 4.6296e-05 prot_Q6P1M0 [extracellular] + pmet_HMR_0258 [extracellular] => cis-vaccenic acid [cytosol] | several | - | SLC27A4 | -
arm_HMR_0376: (arm) | DHA => pmet_HMR_0376 | extracellular | - | FABP3 or SLC27A1 or SLC27A3 or FABP5 or SLC27A4 | -
HMR_0376No1: (No1) | 4.6296e-05 prot_P05413 [extracellular] + pmet_HMR_0376 [extracellular] => DHA [cytosol] | several | - | FABP3 | -
HMR_0379 | ATP [cytosol] + DHA [cytosol] + H2O [cytosol] => ADP [cytosol] + DHA [extracellular] + H+ [cytosol] + Pi [cytosol] | several | - | ABCA1 | -
arm_HMR_8945: (arm) | DHA + Na+ => pmet_HMR_8945 | extracellular | - | SLC27A1 or SLC27A3 or SLC27A4 | -
HMR_8945No1: (No1) | 4.6296e-05 prot_Q6PCB7 [extracellular] + pmet_HMR_8945 [extracellular] => DHA [cytosol] + Na+ [cytosol] | several | - | SLC27A1 | -
HMR_8945No2: (No2) | 4.6296e-05 prot_Q5K4L6 [extracellular] + pmet_HMR_8945 [extracellular] => DHA [cytosol] + Na+ [cytosol] | several | - | SLC27A3 | -
HMR_8945No3: (No3) | 4.6296e-05 prot_Q6P1M0 [extracellular] + pmet_HMR_8945 [extracellular] => DHA [cytosol] + Na+ [cytosol] | several | - | SLC27A4 | -
HMR_0376No2: (No2) | 4.6296e-05 prot_Q6PCB7 [extracellular] + pmet_HMR_0376 [extracellular] => DHA [cytosol] | several | - | SLC27A1 | -
HMR_0376No3: (No3) | 4.6296e-05 prot_Q5K4L6 [extracellular] + pmet_HMR_0376 [extracellular] => DHA [cytosol] | several | - | SLC27A3 | -
HMR_0376No4: (No4) | 4.6296e-05 prot_Q01469 [extracellular] + pmet_HMR_0376 [extracellular] => DHA [cytosol] | several | - | FABP5 | -
HMR_0376No5: (No5) | 4.6296e-05 prot_Q6P1M0 [extracellular] + pmet_HMR_0376 [extracellular] => DHA [cytosol] | several | - | SLC27A4 | -
arm_HMR_0404: (arm) | dihomo-gamma-linolenate => pmet_HMR_0404 | extracellular | - | FABP3 or SLC27A1 or SLC27A3 or FABP5 or SLC27A4 | -
HMR_0404No1: (No1) | 4.6296e-05 prot_P05413 [extracellular] + pmet_HMR_0404 [extracellular] => dihomo-gamma-linolenate [cytosol] | several | - | FABP3 | -
HMR_0407 | ATP [cytosol] + dihomo-gamma-linolenate [cytosol] + H2O [cytosol] => ADP [cytosol] + dihomo-gamma-linolenate [extracellular] + H+ [cytosol] + Pi [cytosol] | several | - | ABCA1 | -
HMR_0404No2: (No2) | 4.6296e-05 prot_Q6PCB7 [extracellular] + pmet_HMR_0404 [extracellular] => dihomo-gamma-linolenate [cytosol] | several | - | SLC27A1 | -
HMR_0404No3: (No3) | 4.6296e-05 prot_Q5K4L6 [extracellular] + pmet_HMR_0404 [extracellular] => dihomo-gamma-linolenate [cytosol] | several | - | SLC27A3 | -
HMR_0404No4: (No4) | 4.6296e-05 prot_Q01469 [extracellular] + pmet_HMR_0404 [extracellular] => dihomo-gamma-linolenate [cytosol] | several | - | FABP5 | -
HMR_0404No5: (No5) | 4.6296e-05 prot_Q6P1M0 [extracellular] + pmet_HMR_0404 [extracellular] => dihomo-gamma-linolenate [cytosol] | several | - | SLC27A4 | -
arm_HMR_0364: (arm) | DPA => pmet_HMR_0364 | extracellular | - | FABP3 or SLC27A1 or SLC27A3 or FABP5 or SLC27A4 | -
HMR_0364No1: (No1) | 4.6296e-05 prot_P05413 [extracellular] + pmet_HMR_0364 [extracellular] => DPA [cytosol] | several | - | FABP3 | -
HMR_0367: HMR 0367 | ATP [cytosol] + DPA [cytosol] + H2O [cytosol] => ADP [cytosol] + DPA [extracellular] + H+ [cytosol] + Pi [cytosol] | several | - | ABCA1 | -
HMR_0364No2: (No2) | 4.6296e-05 prot_Q6PCB7 [extracellular] + pmet_HMR_0364 [extracellular] => DPA [cytosol] | several | - | SLC27A1 | -
HMR_0364No3: (No3) | 4.6296e-05 prot_Q5K4L6 [extracellular] + pmet_HMR_0364 [extracellular] => DPA [cytosol] | several | - | SLC27A3 | -
HMR_0364No4: (No4) | 4.6296e-05 prot_Q01469 [extracellular] + pmet_HMR_0364 [extracellular] => DPA [cytosol] | several | - | FABP5 | -
HMR_0364No5: (No5) | 4.6296e-05 prot_Q6P1M0 [extracellular] + pmet_HMR_0364 [extracellular] => DPA [cytosol] | several | - | SLC27A4 | -
arm_HMR_0282: (arm) | eicosanoate => pmet_HMR_0282 | extracellular | - | FABP3 or SLC27A1 or SLC27A3 or FABP5 or SLC27A4 | -
HMR_0282No1: (No1) | 4.6296e-05 prot_P05413 [extracellular] + pmet_HMR_0282 [extracellular] => eicosanoate [cytosol] | several | - | FABP3 | -
HMR_0287: HMR 0287 | ATP [cytosol] + eicosanoate [cytosol] + H2O [cytosol] => ADP [cytosol] + eicosanoate [extracellular] + H+ [cytosol] + Pi [cytosol] | several | - | ABCA1 | -
arm_HMR_8942: (arm) | eicosanoate + Na+ => pmet_HMR_8942 | extracellular | - | SLC27A1 or SLC27A3 or SLC27A4 | -
HMR_8942No1: (No1) | 4.6296e-05 prot_Q6PCB7 [extracellular] + pmet_HMR_8942 [extracellular] => eicosanoate [cytosol] + Na+ [cytosol] | several | - | SLC27A1 | -
HMR_8942No2: (No2) | 4.6296e-05 prot_Q5K4L6 [extracellular] + pmet_HMR_8942 [extracellular] => eicosanoate [cytosol] + Na+ [cytosol] | several | - | SLC27A3 | -
HMR_8942No3: (No3) | 4.6296e-05 prot_Q6P1M0 [extracellular] + pmet_HMR_8942 [extracellular] => eicosanoate [cytosol] + Na+ [cytosol] | several | - | SLC27A4 | -
HMR_0282No2: (No2) | 4.6296e-05 prot_Q6PCB7 [extracellular] + pmet_HMR_0282 [extracellular] => eicosanoate [cytosol] | several | - | SLC27A1 | -
HMR_0282No3: (No3) | 4.6296e-05 prot_Q5K4L6 [extracellular] + pmet_HMR_0282 [extracellular] => eicosanoate [cytosol] | several | - | SLC27A3 | -
HMR_0282No4: (No4) | 4.6296e-05 prot_Q01469 [extracellular] + pmet_HMR_0282 [extracellular] => eicosanoate [cytosol] | several | - | FABP5 | -
HMR_0282No5: (No5) | 4.6296e-05 prot_Q6P1M0 [extracellular] + pmet_HMR_0282 [extracellular] => eicosanoate [cytosol] | several | - | SLC27A4 | -
arm_HMR_0266: (arm) | elaidate => pmet_HMR_0266 | extracellular | - | FABP3 or SLC27A1 or SLC27A3 or FABP5 or SLC27A4 | -
HMR_0266No1: (No1) | 4.6296e-05 prot_P05413 [extracellular] + pmet_HMR_0266 [extracellular] => elaidate [cytosol] | several | - | FABP3 | -
HMR_0269 | ATP [cytosol] + elaidate [cytosol] + H2O [cytosol] => ADP [cytosol] + elaidate [extracellular] + H+ [cytosol] + Pi [cytosol] | several | - | ABCA1 | -
HMR_0266No2: (No2) | 4.6296e-05 prot_Q6PCB7 [extracellular] + pmet_HMR_0266 [extracellular] => elaidate [cytosol] | several | - | SLC27A1 | -
HMR_0266No3: (No3) | 4.6296e-05 prot_Q5K4L6 [extracellular] + pmet_HMR_0266 [extracellular] => elaidate [cytosol] | several | - | SLC27A3 | -
HMR_0266No4: (No4) | 4.6296e-05 prot_Q01469 [extracellular] + pmet_HMR_0266 [extracellular] => elaidate [cytosol] | several | - | FABP5 | -
HMR_0266No5: (No5) | 4.6296e-05 prot_Q6P1M0 [extracellular] + pmet_HMR_0266 [extracellular] => elaidate [cytosol] | several | - | SLC27A4 | -
arm_HMR_0360: (arm) | EPA => pmet_HMR_0360 | extracellular | - | FABP3 or SLC27A1 or SLC27A3 or FABP5 or SLC27A4 | -
HMR_0360No1: (No1) | 4.6296e-05 prot_P05413 [extracellular] + pmet_HMR_0360 [extracellular] => EPA [cytosol] | several | - | FABP3 | -
HMR_0363: HMR 0363 | ATP [cytosol] + EPA [cytosol] + H2O [cytosol] => ADP [cytosol] + EPA [extracellular] + H+ [cytosol] + Pi [cytosol] | several | - | ABCA1 | -
HMR_2575 | EPA [cytosol] => EPA [peroxisome] | several | - | - | -
HMR_2575_REV: (reversible) | EPA [peroxisome] => EPA [cytosol] | several | - | - | -
HMR_2564 | EPA [cytosol] => EPA [nucleus] | several | - | - | -
HMR_2564_REV: (reversible) | EPA [nucleus] => EPA [cytosol] | several | - | - | -
arm_HMR_2585: (arm) | EPA + H+ + NADPH + O2 => pmet_HMR_2585 | cytosol | - | PTGS2 or PTGS1 | -
HMR_2585No1: (No1) | 5.2659e-08 prot_P35354 [extracellular] + pmet_HMR_2585 [cytosol] => (18R)-HEPE [cytosol] + H2O [cytosol] + NADP+ [cytosol] | several | - | PTGS2 | -
CE7090te: Transport (ATP-Dependent) into Extracellular Space | (18R)-HEPE [cytosol] + ATP [cytosol] + H2O [cytosol] => ADP [cytosol] + H+ [cytosol] + Pi [cytosol] + (18R)-HEPE [extracellular] | several | 3.6.3.44 | ABCC1 or ABCC4 | -
HMR_2585No2: (No2) | 5.2659e-08 prot_P23219 [extracellular] + pmet_HMR_2585 [cytosol] => (18R)-HEPE [cytosol] + H2O [cytosol] + NADP+ [cytosol] | several | - | PTGS1 | -
HMR_0360No2: (No2) | 4.6296e-05 prot_Q6PCB7 [extracellular] + pmet_HMR_0360 [extracellular] => EPA [cytosol] | several | - | SLC27A1 | -
HMR_0360No3: (No3) | 4.6296e-05 prot_Q5K4L6 [extracellular] + pmet_HMR_0360 [extracellular] => EPA [cytosol] | several | - | SLC27A3 | -
HMR_0360No4: (No4) | 4.6296e-05 prot_Q01469 [extracellular] + pmet_HMR_0360 [extracellular] => EPA [cytosol] | several | - | FABP5 | -
HMR_0360No5: (No5) | 4.6296e-05 prot_Q6P1M0 [extracellular] + pmet_HMR_0360 [extracellular] => EPA [cytosol] | several | - | SLC27A4 | -
arm_HMR_0400: (arm) | gamma-linolenate => pmet_HMR_0400 | extracellular | - | FABP3 or SLC27A1 or SLC27A3 or FABP5 or SLC27A4 | -
HMR_0400No1: (No1) | 4.6296e-05 prot_P05413 [extracellular] + pmet_HMR_0400 [extracellular] => gamma-linolenate [cytosol] | several | - | FABP3 | -
HMR_0403 | ATP [cytosol] + gamma-linolenate [cytosol] + H2O [cytosol] => ADP [cytosol] + gamma-linolenate [extracellular] + H+ [cytosol] + Pi [cytosol] | several | - | ABCA1 | -
HMR_0400No2: (No2) | 4.6296e-05 prot_Q6PCB7 [extracellular] + pmet_HMR_0400 [extracellular] => gamma-linolenate [cytosol] | several | - | SLC27A1 | -
HMR_0400No3: (No3) | 4.6296e-05 prot_Q5K4L6 [extracellular] + pmet_HMR_0400 [extracellular] => gamma-linolenate [cytosol] | several | - | SLC27A3 | -
HMR_0400No4: (No4) | 4.6296e-05 prot_Q01469 [extracellular] + pmet_HMR_0400 [extracellular] => gamma-linolenate [cytosol] | several | - | FABP5 | -
HMR_0400No5: (No5) | 4.6296e-05 prot_Q6P1M0 [extracellular] + pmet_HMR_0400 [extracellular] => gamma-linolenate [cytosol] | several | - | SLC27A4 | -
arm_HMR_0308: (arm) | henicosanoic acid => pmet_HMR_0308 | extracellular | - | FABP3 or SLC27A1 or SLC27A3 or FABP5 or SLC27A4 | -
HMR_0308No1: (No1) | 4.6296e-05 prot_P05413 [extracellular] + pmet_HMR_0308 [extracellular] => henicosanoic acid [cytosol] | several | - | FABP3 | -
HMR_0311: HMR 0311 | ATP [cytosol] + H2O [cytosol] + henicosanoic acid [cytosol] => ADP [cytosol] + H+ [cytosol] + henicosanoic acid [extracellular] + Pi [cytosol] | several | - | ABCA1 | -
HMR_0308No2: (No2) | 4.6296e-05 prot_Q6PCB7 [extracellular] + pmet_HMR_0308 [extracellular] => henicosanoic acid [cytosol] | several | - | SLC27A1 | -
HMR_0308No3: (No3) | 4.6296e-05 prot_Q5K4L6 [extracellular] + pmet_HMR_0308 [extracellular] => henicosanoic acid [cytosol] | several | - | SLC27A3 | -
HMR_0308No4: (No4) | 4.6296e-05 prot_Q01469 [extracellular] + pmet_HMR_0308 [extracellular] => henicosanoic acid [cytosol] | several | - | FABP5 | -
HMR_0308No5: (No5) | 4.6296e-05 prot_Q6P1M0 [extracellular] + pmet_HMR_0308 [extracellular] => henicosanoic acid [cytosol] | several | - | SLC27A4 | -
arm_HMR_0187: (arm) | lauric acid => pmet_HMR_0187 | extracellular | - | FABP3 or SLC27A1 or SLC27A3 or FABP5 or SLC27A4 | -
HMR_0187No1: (No1) | 4.6296e-05 prot_P05413 [extracellular] + pmet_HMR_0187 [extracellular] => lauric acid [cytosol] | several | - | FABP3 | -
arm_HMR_0190: (arm) | ATP + H2O + lauric acid => pmet_HMR_0190 | cytosol | - | CA12 or CA2 or CA9 or NAE1 or ABCA1 or AP1G1 or CA5B or CA13 | -
HMR_0190No1: (No1) | 6.6138e-11 prot_O43570 [extracellular] + pmet_HMR_0190 [cytosol] => ADP [cytosol] + H+ [cytosol] + lauric acid [extracellular] + Pi [cytosol] | several | - | CA12 | -
HMR_0190No2: (No2) | 6.6138e-11 prot_P00918 [extracellular] + pmet_HMR_0190 [cytosol] => ADP [cytosol] + H+ [cytosol] + lauric acid [extracellular] + Pi [cytosol] | several | - | CA2 | -
HMR_0190No3: (No3) | 6.6138e-11 prot_Q16790 [extracellular] + pmet_HMR_0190 [cytosol] => ADP [cytosol] + H+ [cytosol] + lauric acid [extracellular] + Pi [cytosol] | several | - | CA9 | -
HMR_0190No4: (No4) | 6.6138e-11 prot_Q13564 [extracellular] + pmet_HMR_0190 [cytosol] => ADP [cytosol] + H+ [cytosol] + lauric acid [extracellular] + Pi [cytosol] | several | - | NAE1 | -
HMR_0190No5: (No5) | 6.6138e-11 prot_O95477 [extracellular] + pmet_HMR_0190 [cytosol] => ADP [cytosol] + H+ [cytosol] + lauric acid [extracellular] + Pi [cytosol] | several | - | ABCA1 | -
HMR_0190No6: (No6) | pmet_HMR_0190 [cytosol] + 6.6138e-11 prot_O43747 [extracellular] => ADP [cytosol] + H+ [cytosol] + lauric acid [extracellular] + Pi [cytosol] | several | - | AP1G1 | -
HMR_0190No7: (No7) | 6.6138e-11 prot_Q9Y2D0 [extracellular] + pmet_HMR_0190 [cytosol] => ADP [cytosol] + H+ [cytosol] + lauric acid [extracellular] + Pi [cytosol] | several | - | CA5B | -
HMR_0190No8: (No8) | 6.6138e-11 prot_Q8N1Q1 [extracellular] + pmet_HMR_0190 [cytosol] => ADP [cytosol] + H+ [cytosol] + lauric acid [extracellular] + Pi [cytosol] | several | - | CA13 | -
HMR_0187No2: (No2) | 4.6296e-05 prot_Q6PCB7 [extracellular] + pmet_HMR_0187 [extracellular] => lauric acid [cytosol] | several | - | SLC27A1 | -
HMR_0187No3: (No3) | 4.6296e-05 prot_Q5K4L6 [extracellular] + pmet_HMR_0187 [extracellular] => lauric acid [cytosol] | several | - | SLC27A3 | -
HMR_0187No4: (No4) | 4.6296e-05 prot_Q01469 [extracellular] + pmet_HMR_0187 [extracellular] => lauric acid [cytosol] | several | - | FABP5 | -
HMR_0187No5: (No5) | 4.6296e-05 prot_Q6P1M0 [extracellular] + pmet_HMR_0187 [extracellular] => lauric acid [cytosol] | several | - | SLC27A4 | -
arm_HMR_0330: (arm) | lignocerate => pmet_HMR_0330 | extracellular | - | FABP3 or SLC27A1 or SLC27A3 or FABP5 or SLC27A4 | -
HMR_0330No1: (No1) | 4.6296e-05 prot_P05413 [extracellular] + pmet_HMR_0330 [extracellular] => lignocerate [cytosol] | several | - | FABP3 | -
HMR_0335 | ATP [cytosol] + H2O [cytosol] + lignocerate [cytosol] => ADP [cytosol] + H+ [cytosol] + lignocerate [extracellular] + Pi [cytosol] | several | - | ABCA1 | -
arm_HMR_8946: (arm) | lignocerate + Na+ => pmet_HMR_8946 | extracellular | - | SLC27A1 or SLC27A3 or SLC27A4 | -
HMR_8946No1: (No1) | 4.6296e-05 prot_Q6PCB7 [extracellular] + pmet_HMR_8946 [extracellular] => lignocerate [cytosol] + Na+ [cytosol] | several | - | SLC27A1 | -
HMR_8946No2: (No2) | 4.6296e-05 prot_Q5K4L6 [extracellular] + pmet_HMR_8946 [extracellular] => lignocerate [cytosol] + Na+ [cytosol] | several | - | SLC27A3 | -
HMR_8946No3: (No3) | 4.6296e-05 prot_Q6P1M0 [extracellular] + pmet_HMR_8946 [extracellular] => lignocerate [cytosol] + Na+ [cytosol] | several | - | SLC27A4 | -
LGNCFATPtcNo1: Lignocerate Transport by FATP (No1) | ATP [cytosol] + CoA [cytosol] + lignocerate [extracellular] + 4.6296e-05 prot_Q6PCB7 [extracellular] => AMP [cytosol] + PPi [cytosol] + tetracosanoyl-CoA [cytosol] | several | - | SLC27A1 | -
HMR_3019 | tetracosanoyl-CoA [cytosol] => tetracosanoyl-CoA [peroxisome] | several | - | ABCD1 | -
HMR_3019_REV: (reversible) | tetracosanoyl-CoA [peroxisome] => tetracosanoyl-CoA [cytosol] | several | - | ABCD1 | -
HMR_0330No2: (No2) | 4.6296e-05 prot_Q6PCB7 [extracellular] + pmet_HMR_0330 [extracellular] => lignocerate [cytosol] | several | - | SLC27A1 | -
HMR_0330No3: (No3) | 4.6296e-05 prot_Q5K4L6 [extracellular] + pmet_HMR_0330 [extracellular] => lignocerate [cytosol] | several | - | SLC27A3 | -
HMR_0330No4: (No4) | 4.6296e-05 prot_Q01469 [extracellular] + pmet_HMR_0330 [extracellular] => lignocerate [cytosol] | several | - | FABP5 | -
HMR_0330No5: (No5) | 4.6296e-05 prot_Q6P1M0 [extracellular] + pmet_HMR_0330 [extracellular] => lignocerate [cytosol] | several | - | SLC27A4 | -
arm_HMR_0396: (arm) | linoleate => pmet_HMR_0396 | extracellular | - | FABP3 or SLC27A1 or SLC27A3 or FABP5 or SLC27A4 | -
HMR_0396No1: (No1) | 4.6296e-05 prot_P05413 [extracellular] + pmet_HMR_0396 [extracellular] => linoleate [cytosol] | several | - | FABP3 | -
HMR_0399 | ATP [cytosol] + H2O [cytosol] + linoleate [cytosol] => ADP [cytosol] + H+ [cytosol] + linoleate [extracellular] + Pi [cytosol] | several | - | ABCA1 | -
LINOFATPtcNo1: Uptake of Linoleic Acid (No1) | ATP [cytosol] + CoA [cytosol] + linoleate [extracellular] + 4.6296e-05 prot_Q6P1M0 [extracellular] => AMP [cytosol] + linoleoyl-CoA [cytosol] + PPi [cytosol] | several | - | SLC27A4 | -
arm_HMR_3013: (arm) | ATP + H2O + linoleoyl-CoA => pmet_HMR_3013 | cytosol | - | IDH3G or ABCD1 or SLC6A8 or SSR4 or SRPK3 or BCAP31 or PLXNB3 or L1CAM | -
HMR_3013No1: (No1) | 1.7361 prot_P51553 [extracellular] + pmet_HMR_3013 [cytosol] => ADP [cytosol] + H+ [cytosol] + linoleoyl-CoA [peroxisome] + Pi [cytosol] | several | - | IDH3G | -
HMR_3013No2: (No2) | 1.7361 prot_P33897 [extracellular] + pmet_HMR_3013 [cytosol] => ADP [cytosol] + H+ [cytosol] + linoleoyl-CoA [peroxisome] + Pi [cytosol] | several | - | ABCD1 | -
HMR_3013No3: (No3) | 1.7361 prot_P48029 [extracellular] + pmet_HMR_3013 [cytosol] => ADP [cytosol] + H+ [cytosol] + linoleoyl-CoA [peroxisome] + Pi [cytosol] | several | - | SLC6A8 | -
HMR_3013No4: (No4) | 1.7361 prot_P51571 [extracellular] + pmet_HMR_3013 [cytosol] => ADP [cytosol] + H+ [cytosol] + linoleoyl-CoA [peroxisome] + Pi [cytosol] | several | - | SSR4 | -
HMR_3013No5: (No5) | 1.7361 prot_Q9UPE1 [extracellular] + pmet_HMR_3013 [cytosol] => ADP [cytosol] + H+ [cytosol] + linoleoyl-CoA [peroxisome] + Pi [cytosol] | several | - | SRPK3 | -
HMR_3013No6: (No6) | 1.7361 prot_P51572 [extracellular] + pmet_HMR_3013 [cytosol] => ADP [cytosol] + H+ [cytosol] + linoleoyl-CoA [peroxisome] + Pi [cytosol] | several | - | BCAP31 | -
HMR_3013No7: (No7) | 1.7361 prot_Q9ULL4 [extracellular] + pmet_HMR_3013 [cytosol] => ADP [cytosol] + H+ [cytosol] + linoleoyl-CoA [peroxisome] + Pi [cytosol] | several | - | PLXNB3 | -
HMR_3013No8: (No8) | 1.7361 prot_P32004 [extracellular] + pmet_HMR_3013 [cytosol] => ADP [cytosol] + H+ [cytosol] + linoleoyl-CoA [peroxisome] + Pi [cytosol] | several | - | L1CAM | -
HMR_0396No2: (No2) | 4.6296e-05 prot_Q6PCB7 [extracellular] + pmet_HMR_0396 [extracellular] => linoleate [cytosol] | several | - | SLC27A1 | -
HMR_0396No3: (No3) | 4.6296e-05 prot_Q5K4L6 [extracellular] + pmet_HMR_0396 [extracellular] => linoleate [cytosol] | several | - | SLC27A3 | -
HMR_0396No4: (No4) | 4.6296e-05 prot_Q01469 [extracellular] + pmet_HMR_0396 [extracellular] => linoleate [cytosol] | several | - | FABP5 | -
HMR_0396No5: (No5) | 4.6296e-05 prot_Q6P1M0 [extracellular] + pmet_HMR_0396 [extracellular] => linoleate [cytosol] | several | - | SLC27A4 | -
HMR_0019: HMR 0019 | cholesterol-ester pool [extracellular] => cholesterol-ester pool [lysosome] | several | - | SCARB1 | -
HMR_0440 | phytanic acid [extracellular] => phytanic acid [cytosol] | several | - | - | -
HMR_3478: HMR 3478 | phytanic acid [cytosol] => phytanic acid [peroxisome] | several | - | - | -
HMR_3858 | D-lactate [extracellular] + H+ [extracellular] => D-lactate [cytosol] + H+ [cytosol] | several | - | SLC16A7 or SLC16A3 or SLC16A4 or SLC16A5 | -
HMR_4885 | H2O [cytosol] => H2O [extracellular] | several | - | AQP3 or AQP1 | -
HMR_4896 | O2 [cytosol] => O2 [extracellular] | several | - | - | -
HMR_4911 | 3 Na+ [extracellular] + 2 Pi [extracellular] => 3 Na+ [cytosol] + 2 Pi [cytosol] | several | - | SLC20A1 or SLC20A2 | -
HMR_4912 | 2 Na+ [extracellular] + Pi [extracellular] => 2 Na+ [cytosol] + Pi [cytosol] | several | - | SLC20A1 or SLC20A2 | -
HMR_4919 | CO2 [cytosol] => CO2 [extracellular] | several | - | - | -
HMR_4996 | glucosamine [extracellular] => glucosamine [cytosol] | several | - | SLC2A1 | -
HMR_5021 | ascorbate [extracellular] + Na+ [extracellular] => ascorbate [cytosol] + Na+ [cytosol] | several | - | SLC23A2 | -
HMR_5237 | LDL remnant [extracellular] => LDL remnant [lysosome] | several | - | - | -
HMR_5246 | chylomicron remnant [extracellular] => chylomicron remnant [lysosome] | several | - | LDLR | -
HMR_5303 | ATP [cytosol] => ATP [extracellular] | several | - | - | -
HMR_5328 | aspartate [extracellular] + Na+ [extracellular] => aspartate [cytosol] + Na+ [cytosol] | several | - | SLC1A3 or SLC1A1 or SLC25A20 | -
HMR_3863_REV: (reversible) | 3-sulfinoalanine [mitochondria] + aspartate [cytosol] => 3-sulfinoalanine [cytosol] + aspartate [mitochondria] | several | - | SLC25A13 or SLC25A12 | -
HMR_3863 | 3-sulfinoalanine [cytosol] + aspartate [mitochondria] => 3-sulfinoalanine [mitochondria] + aspartate [cytosol] | several | - | SLC25A13 or SLC25A12 | -
HMR_3864: HMR 3864 | 3-sulfinoalanine [mitochondria] + glutamate [cytosol] + H+ [inner mitochondria] => 3-sulfinoalanine [cytosol] + glutamate [mitochondria] + H+ [mitochondria] | several | - | SLC25A13 or SLC25A12 | -
HMR_3825 | aspartate [mitochondria] + glutamate [cytosol] + H+ [inner mitochondria] => aspartate [cytosol] + glutamate [mitochondria] + H+ [mitochondria] | several | - | SLC25A13 or SLC25A12 | -
HMR_5413 | H+ [extracellular] + Pi [extracellular] => H+ [cytosol] + Pi [cytosol] | several | - | SLC20A1 or SLC20A2 | -
HMR_5430 | H+ [cytosol] + Na+ [extracellular] => H+ [extracellular] + Na+ [cytosol] | several | - | SLC9A3 or SLC9A1 or SLC9A5 | -
HMR_5446 | ATP [cytosol] + H2O [cytosol] + urate [cytosol] => ADP [cytosol] + H+ [cytosol] + Pi [cytosol] + urate [extracellular] | several | - | ABCC4 | -
HMR_5447 | aspartate [extracellular] + H+ [extracellular] + K+ [cytosol] + 3 Na+ [extracellular] => aspartate [cytosol] + H+ [cytosol] + K+ [extracellular] + 3 Na+ [cytosol] | several | - | SLC1A3 or SLC1A1 | -
HMR_5451 | 2 Na+ [extracellular] + taurine [extracellular] => 2 Na+ [cytosol] + taurine [cytosol] | several | - | SLC6A6 | -
HMR_4986 | taurine [cytosol] => taurine [peroxisome] | several | - | SLC6A6 | -
HMR_4986_REV: (reversible) | taurine [peroxisome] => taurine [cytosol] | several | - | SLC6A6 | -
HMR_5452 | Na+ [cytosol] + taurine [cytosol] => Na+ [peroxisome] + taurine [peroxisome] | several | - | SLC6A6 | -
HMR_5452_REV: (reversible) | Na+ [peroxisome] + taurine [peroxisome] => Na+ [cytosol] + taurine [cytosol] | several | - | SLC6A6 | -
HMR_5996 | citrate [extracellular] + 3 Na+ [extracellular] => citrate [cytosol] + 3 Na+ [cytosol] | several | - | SLC7A6 or SLC13A3 | -
HMR_4972 | citrate [cytosol] + isocitrate [mitochondria] => citrate [mitochondria] + isocitrate [cytosol] | several | - | SLC25A1 | -
HMR_4964: HMR 4964 | citrate [mitochondria] + H+ [mitochondria] + malate [cytosol] => citrate [cytosol] + H+ [cytosol] + malate [mitochondria] | several | - | SLC25A1 | -
HMR_6286 | AKG [mitochondria] + citrate [cytosol] + H+ [cytosol] => AKG [cytosol] + citrate [mitochondria] + H+ [mitochondria] | several | - | SLC25A1 | -
HMR_6014 | AKG [cytosol] + pyruvate [extracellular] => AKG [extracellular] + pyruvate [cytosol] | several | - | SLC16A7 or SLC16A3 or SLC16A4 or SLC16A5 | -
HMR_4933 | AKG [extracellular] + Na+ [extracellular] => AKG [cytosol] + Na+ [cytosol] | several | - | SLC25A19 | -
HMR_6022 | acetate [extracellular] + AKG [cytosol] => acetate [cytosol] + AKG [extracellular] | several | - | SLC16A7 or SLC16A3 or SLC16A4 or SLC16A5 | -
HMR_6001 | acetate [cytosol] + acetoacetate [extracellular] => acetate [extracellular] + acetoacetate [cytosol] | several | - | SLC16A7 or SLC16A3 or SLC16A4 or SLC16A5 | -
HMR_4935 | acetate [extracellular] + H+ [extracellular] => acetate [cytosol] + H+ [cytosol] | several | - | SLC16A7 or SLC16A3 or SLC16A4 or SLC16A5 | -
HMR_6015 | acetate [cytosol] + pyruvate [extracellular] => acetate [extracellular] + pyruvate [cytosol] | several | - | SLC16A7 or SLC16A3 or SLC16A4 or SLC16A5 | -
HMR_6008 | 2-hydroxybutyrate [cytosol] + acetate [extracellular] => 2-hydroxybutyrate [extracellular] + acetate [cytosol] | several | - | SLC16A7 or SLC16A3 or SLC16A4 or SLC16A5 | -
HMR_6054 | (R)-3-hydroxybutanoate [cytosol] + 2-hydroxybutyrate [extracellular] => (R)-3-hydroxybutanoate [extracellular] + 2-hydroxybutyrate [cytosol] | several | - | SLC16A7 or SLC16A3 or SLC16A4 or SLC16A5 | -
HMR_5018 | (R)-3-hydroxybutanoate [extracellular] + H+ [extracellular] => (R)-3-hydroxybutanoate [cytosol] + H+ [cytosol] | several | - | SLC16A7 or SLC16A3 or SLC16A4 or SLC16A5 | -
HMR_6021 | (R)-3-hydroxybutanoate [cytosol] + pyruvate [extracellular] => (R)-3-hydroxybutanoate [extracellular] + pyruvate [cytosol] | several | - | SLC16A7 or SLC16A3 or SLC16A4 or SLC16A5 | -
HMR_6021_REV: (reversible) | (R)-3-hydroxybutanoate [extracellular] + pyruvate [cytosol] => (R)-3-hydroxybutanoate [cytosol] + pyruvate [extracellular] | several | - | SLC16A7 or SLC16A3 or SLC16A4 or SLC16A5 | -
HMR_6029 | (R)-3-hydroxybutanoate [cytosol] + AKG [extracellular] => (R)-3-hydroxybutanoate [extracellular] + AKG [cytosol] | several | - | SLC16A7 or SLC16A3 or SLC16A4 or SLC16A5 | -
HMR_6029_REV: (reversible) | (R)-3-hydroxybutanoate [extracellular] + AKG [cytosol] => (R)-3-hydroxybutanoate [cytosol] + AKG [extracellular] | several | - | SLC16A7 or SLC16A3 or SLC16A4 or SLC16A5 | -
HMR_6036 | (R)-3-hydroxybutanoate [cytosol] + acetate [extracellular] => (R)-3-hydroxybutanoate [extracellular] + acetate [cytosol] | several | - | SLC16A7 or SLC16A3 or SLC16A4 or SLC16A5 | -
HMR_6036_REV: (reversible) | (R)-3-hydroxybutanoate [extracellular] + acetate [cytosol] => (R)-3-hydroxybutanoate [cytosol] + acetate [extracellular] | several | - | SLC16A7 or SLC16A3 or SLC16A4 or SLC16A5 | -
HMR_6041 | (R)-3-hydroxybutanoate [cytosol] + formate [extracellular] => (R)-3-hydroxybutanoate [extracellular] + formate [cytosol] | several | - | SLC16A7 or SLC16A3 or SLC16A4 or SLC16A5 | -
HMR_6041_REV: (reversible) | (R)-3-hydroxybutanoate [extracellular] + formate [cytosol] => (R)-3-hydroxybutanoate [cytosol] + formate [extracellular] | several | - | SLC16A7 or SLC16A3 or SLC16A4 or SLC16A5 | -
HMR_6045 | (R)-3-hydroxybutanoate [cytosol] + propanoate [extracellular] => (R)-3-hydroxybutanoate [extracellular] + propanoate [cytosol] | several | - | SLC16A7 or SLC16A3 or SLC16A4 or SLC16A5 | -
HMR_6045_REV: (reversible) | (R)-3-hydroxybutanoate [extracellular] + propanoate [cytosol] => (R)-3-hydroxybutanoate [cytosol] + propanoate [extracellular] | several | - | SLC16A7 or SLC16A3 or SLC16A4 or SLC16A5 | -
HMR_6047 | (R)-3-hydroxybutanoate [cytosol] + acetoacetate [extracellular] => (R)-3-hydroxybutanoate [extracellular] + acetoacetate [cytosol] | several | - | SLC16A7 or SLC16A3 or SLC16A4 or SLC16A5 | -
HMR_6047_REV: (reversible) | (R)-3-hydroxybutanoate [extracellular] + acetoacetate [cytosol] => (R)-3-hydroxybutanoate [cytosol] + acetoacetate [extracellular] | several | - | SLC16A7 or SLC16A3 or SLC16A4 or SLC16A5 | -
HMR_6050 | (R)-3-hydroxybutanoate [cytosol] + L-lactate [extracellular] => (R)-3-hydroxybutanoate [extracellular] + L-lactate [cytosol] | several | - | SLC16A7 or SLC16A3 or SLC16A4 or SLC16A5 | -
HMR_6050_REV: (reversible) | (R)-3-hydroxybutanoate [extracellular] + L-lactate [cytosol] => (R)-3-hydroxybutanoate [cytosol] + L-lactate [extracellular] | several | - | SLC16A7 or SLC16A3 or SLC16A4 or SLC16A5 | -
HMR_6052 | (R)-3-hydroxybutanoate [cytosol] + butyrate [extracellular] => (R)-3-hydroxybutanoate [extracellular] + butyrate [cytosol] | several | - | SLC16A7 or SLC16A3 or SLC16A4 or SLC16A5 | -
HMR_6052_REV: (reversible) | (R)-3-hydroxybutanoate [extracellular] + butyrate [cytosol] => (R)-3-hydroxybutanoate [cytosol] + butyrate [extracellular] | several | - | SLC16A7 or SLC16A3 or SLC16A4 or SLC16A5 | -
HMR_6053 | (R)-3-hydroxybutanoate [cytosol] + retinoate [extracellular] => (R)-3-hydroxybutanoate [extracellular] + retinoate [cytosol] | several | - | SLC16A7 or SLC16A3 or SLC16A4 or SLC16A5 | -
HMR_6053_REV: (reversible) | (R)-3-hydroxybutanoate [extracellular] + retinoate [cytosol] => (R)-3-hydroxybutanoate [cytosol] + retinoate [extracellular] | several | - | SLC16A7 or SLC16A3 or SLC16A4 or SLC16A5 | -
HMR_6005 | acetoacetate [cytosol] + retinoate [extracellular] => acetoacetate [extracellular] + retinoate [cytosol] | several | - | SLC16A7 or SLC16A3 or SLC16A4 or SLC16A5 | -
HMR_4976 | acetoacetate [extracellular] + H+ [extracellular] => acetoacetate [cytosol] + H+ [cytosol] | several | - | SLC16A7 or SLC16A3 or SLC16A4 or SLC16A5 | -
HMR_6000 | acetoacetate [cytosol] + pyruvate [extracellular] => acetoacetate [extracellular] + pyruvate [cytosol] | several | - | SLC16A7 or SLC16A3 or SLC16A4 or SLC16A5 | -
HMR_6004 | acetoacetate [extracellular] + L-lactate [cytosol] => acetoacetate [cytosol] + L-lactate [extracellular] | several | - | SLC16A7 or SLC16A3 or SLC16A4 or SLC16A5 | -
HMR_6002 | acetoacetate [cytosol] + formate [extracellular] => acetoacetate [extracellular] + formate [cytosol] | several | - | SLC16A7 or SLC16A3 or SLC16A4 or SLC16A5 | -
HMR_6006 | 2-hydroxybutyrate [cytosol] + acetoacetate [extracellular] => 2-hydroxybutyrate [extracellular] + acetoacetate [cytosol] | several | - | SLC16A7 or SLC16A3 or SLC16A4 or SLC16A5 | -
HMR_8075 | 2-hydroxybutyrate [extracellular] + H+ [extracellular] => 2-hydroxybutyrate [cytosol] + H+ [cytosol] | several | - | SLC16A7 or SLC16A3 | -
HMR_6007 | 2-hydroxybutyrate [cytosol] + pyruvate [extracellular] => 2-hydroxybutyrate [extracellular] + pyruvate [cytosol] | several | - | SLC16A7 or SLC16A3 or SLC16A4 or SLC16A5 | -
HMR_6006_REV: (reversible) | 2-hydroxybutyrate [extracellular] + acetoacetate [cytosol] => 2-hydroxybutyrate [cytosol] + acetoacetate [extracellular] | several | - | SLC16A7 or SLC16A3 or SLC16A4 or SLC16A5 | -
HMR_6009 | 2-hydroxybutyrate [cytosol] + formate [extracellular] => 2-hydroxybutyrate [extracellular] + formate [cytosol] | several | - | SLC16A7 or SLC16A3 or SLC16A4 or SLC16A5 | -
HMR_6007_REV: (reversible) | 2-hydroxybutyrate [extracellular] + pyruvate [cytosol] => 2-hydroxybutyrate [cytosol] + pyruvate [extracellular] | several | - | SLC16A7 or SLC16A3 or SLC16A4 or SLC16A5 | -
HMR_6010 | 2-hydroxybutyrate [cytosol] + propanoate [extracellular] => 2-hydroxybutyrate [extracellular] + propanoate [cytosol] | several | - | SLC16A7 or SLC16A3 or SLC16A4 or SLC16A5 | -
HMR_6008_REV: (reversible) | 2-hydroxybutyrate [extracellular] + acetate [cytosol] => 2-hydroxybutyrate [cytosol] + acetate [extracellular] | several | - | SLC16A7 or SLC16A3 or SLC16A4 or SLC16A5 | -
HMR_6011 | 2-hydroxybutyrate [cytosol] + L-lactate [extracellular] => 2-hydroxybutyrate [extracellular] + L-lactate [cytosol] | several | - | SLC16A7 or SLC16A3 or SLC16A4 or SLC16A5 | -
HMR_6009_REV: (reversible) | 2-hydroxybutyrate [extracellular] + formate [cytosol] => 2-hydroxybutyrate [cytosol] + formate [extracellular] | several | - | SLC16A7 or SLC16A3 or SLC16A4 or SLC16A5 | -
HMR_6012 | 2-hydroxybutyrate [cytosol] + butyrate [extracellular] => 2-hydroxybutyrate [extracellular] + butyrate [cytosol] | several | - | SLC16A7 or SLC16A3 or SLC16A4 or SLC16A5 | -
HMR_6010_REV: (reversible) | 2-hydroxybutyrate [extracellular] + propanoate [cytosol] => 2-hydroxybutyrate [cytosol] + propanoate [extracellular] | several | - | SLC16A7 or SLC16A3 or SLC16A4 or SLC16A5 | -
HMR_6013 | 2-hydroxybutyrate [cytosol] + retinoate [extracellular] => 2-hydroxybutyrate [extracellular] + retinoate [cytosol] | several | - | SLC16A7 or SLC16A3 or SLC16A4 or SLC16A5 | -
HMR_6011_REV: (reversible) | 2-hydroxybutyrate [extracellular] + L-lactate [cytosol] => 2-hydroxybutyrate [cytosol] + L-lactate [extracellular] | several | - | SLC16A7 or SLC16A3 or SLC16A4 or SLC16A5 | -
HMR_6030 | 2-hydroxybutyrate [cytosol] + AKG [extracellular] => 2-hydroxybutyrate [extracellular] + AKG [cytosol] | several | - | SLC16A7 or SLC16A3 or SLC16A4 or SLC16A5 | -
HMR_6012_REV: (reversible) | 2-hydroxybutyrate [extracellular] + butyrate [cytosol] => 2-hydroxybutyrate [cytosol] + butyrate [extracellular] | several | - | SLC16A7 or SLC16A3 or SLC16A4 or SLC16A5 | -
HMR_6054_REV: (reversible) | (R)-3-hydroxybutanoate [extracellular] + 2-hydroxybutyrate [cytosol] => (R)-3-hydroxybutanoate [cytosol] + 2-hydroxybutyrate [extracellular] | several | - | SLC16A7 or SLC16A3 or SLC16A4 or SLC16A5 | -
HMR_6013_REV: (reversible) | 2-hydroxybutyrate [extracellular] + retinoate [cytosol] => 2-hydroxybutyrate [cytosol] + retinoate [extracellular] | several | - | SLC16A7 or SLC16A3 or SLC16A4 or SLC16A5 | -
HMR_6020 | pyruvate [cytosol] + retinoate [extracellular] => pyruvate [extracellular] + retinoate [cytosol] | several | - | SLC16A7 or SLC16A3 or SLC16A4 or SLC16A5 | -
HMR_4928 | H+ [extracellular] + pyruvate [extracellular] => H+ [cytosol] + pyruvate [cytosol] | several | - | SLC16A7 or SLC16A3 or SLC16A4 or SLC16A5 | -
HMR_4926 | H+ [cytosol] + pyruvate [cytosol] => H+ [mitochondria] + pyruvate [mitochondria] | several | - | MPC1 or MPC2 | -